2702.522 (emmamglass/bacterialvaginosis_interactions): Sphingolipid metabolism
Organism: Gardnerella vaginalis
6 reactions and 8 genes.
The model file names no subsystems; reactions are grouped by the subsystem or pathway that their identifiers have in BiGG, VMH, KEGG or MetaCyc, so a group may be only a fragment of its pathway.
The model names genes by KEGG entries, such as tit:Thit_0052. These are probably homologs, not this organism's own genes.

reaction | equation | compartment | EC | gene rule | PMID
R06099 | LacCer + H2O <=> alpha-D-Galactose + Glucocerebroside | cytosol | 3.2.1.23 | tit:Thit_0052 or gvh:HMPREF9231_1385 or bbp:BBPR_0482 or alus:STSP2_02529 or nao:Y958_30200 or lrs:PX52LOC_03356 | -
Sulfatide sulfohydrolase | Sulfatide + H2O <=> Cerebroside + Sulfate + H+ | cytosol | 3.1.6.1, 3.1.6.8 | vir:X953_15095 | -
Acylneuraminyl hydrolase | 5-acetamido-3,5-dideoxy-D-glycero-beta-D-galacto-non-2-ulopyranosonate + Cerebroside <=> GM4 + H2O | cytosol | 3.2.1.18 | gvh:HMPREF9231_0063 | -
Sphinganine:NADP+ 3-oxidoreductase | Sphinganine + NADP <=> 3-Dehydrosphinganine + NADPH + H+ | cytosol | 1.1.1.102 | - | -
Palmitoyl-CoA:L-serine C-palmitoyltransferase (decarboxylating) | L-Serine + H+ + Palmitoyl-CoA <=> 3-Dehydrosphinganine + CoA + CO2 | cytosol | 2.3.1.50 | - | -
ATP:sphinganine 1-phosphotransferase | Sphinganine + ATP <=> ADP + H+ + Sphinganine 1-phosphate | cytosol | 2.7.1.91 | - | -